Pathway: Metabolic pathways - Petaurus breviceps papuanus (sugar glider) (part 11 of 13)
KEGG pathway pbrv01100
Organism: Petaurus breviceps papuanus (sugar glider) (Eukaryotes > Animals > Mammals > other Metatheria)
The steps and any description are KEGG's general ones. This genome's genes are matched to them by orthology.

## Further reactions
- IV4-alpha-Gal-Gb4Cer <=> NORint. UDP-N-acetyl-D-galactosamine + IV4-alpha-Gal-Gb4Cer <=> UDP + NORint (R11379, EC 2.4.1.79). Catalysed by galactosylgalactosylglucosylceramide beta-D-acetylgalactosaminyltransferase: B3GALNT1.
- NORint <=> NOR2 antigen. UDP-D-galactose + NORint <=> UDP + NOR2 antigen (R11377, EC 2.4.1.228). Catalysed by lactosylceramide 4-alpha-galactosyltransferase: A4GALT.
- GM3 <=> GM2. UDP-N-acetyl-D-galactosamine + GM3 <=> UDP + GM2 (R05939, EC 2.4.1.92). Catalysed by (N-Acetylneuraminyl)-galactosylglucosylceramide N-acetylgalactosaminyltransferase: B4GALNT1 (138155188).
- GM2 <=> GM1. UDP-D-galactose + GM2 <=> UDP + GM1 (R05941, EC 2.4.1.62). Catalysed by ganglioside galactosyltransferase: B3GALT4 (138150075).
- GM1 <=> GD1a. CMP-N-acetylneuraminate + GM1 <=> CMP + GD1a (R05942, EC 2.4.3.2). Catalysed by beta-galactoside alpha-2,3-sialyltransferase (sialyltransferase 4A): ST3GAL1; beta-galactoside alpha-2,3-sialyltransferase (sialyltransferase 4B): ST3GAL2.
- GD1a <=> GT1a. CMP-N-acetylneuraminate + GD1a <=> CMP + GT1a (R05943, EC 2.4.3.-). Catalysed by alpha-N-acetyl-neuraminate alpha-2,8-sialyltransferase (sialyltransferase 8E): ST8SIA5, 138174728.
- GM2 <=> GM1. GM1 + H2O <=> GM2 + D-Galactose (R06010, EC 3.2.1.23). Catalysed by beta-galactosidase: GLB1.
- GM3 <=> GM2. GM2 + H2O <=> GM3 + N-Acetyl-D-galactosamine (R06004, EC 3.2.1.52). Catalysed by hexosaminidase: HEXA, HEXB.
- GD3 <=> GD2. UDP-N-acetyl-D-galactosamine + GD3 <=> UDP + GD2 (R05946, EC 2.4.1.92). Catalysed by (N-Acetylneuraminyl)-galactosylglucosylceramide N-acetylgalactosaminyltransferase: B4GALNT1.
- GD2 <=> GD1b. UDP-D-galactose + GD2 <=> UDP + GD1b (R05948, EC 2.4.1.62). Catalysed by ganglioside galactosyltransferase: B3GALT4.
- GD1b <=> GT1b. CMP-N-acetylneuraminate + GD1b <=> CMP + GT1b (R05949, EC 2.4.3.2). Catalysed by beta-galactoside alpha-2,3-sialyltransferase (sialyltransferase 4A): ST3GAL1; beta-galactoside alpha-2,3-sialyltransferase (sialyltransferase 4B): ST3GAL2.
- GT1b <=> GQ1b. CMP-N-acetylneuraminate + GT1b <=> CMP + GQ1b (R05950, EC 2.4.99.-). Catalysed by alpha-N-acetyl-neuraminate alpha-2,8-sialyltransferase (sialyltransferase 8E): ST8SIA5, 138174728.
- GT3 <=> GT2. UDP-N-acetyl-D-galactosamine + GT3 <=> UDP + GT2 (R05952, EC 2.4.1.92). Catalysed by (N-Acetylneuraminyl)-galactosylglucosylceramide N-acetylgalactosaminyltransferase: B4GALNT1.
- GT2 <=> GT1c. UDP-D-galactose + GT2 <=> UDP + GT1c (R05953, EC 2.4.1.62). Catalysed by ganglioside galactosyltransferase: B3GALT4.
- Choline phosphate <=> Choline. Choline phosphate + H2O <=> Choline + Orthophosphate (R06871, EC 3.1.3.75). Catalysed by phosphoethanolamine/phosphocholine phosphatase: PHOSPHO1 (138143160).
- Phosphatidylethanolamine <=> Phosphatidate. Phosphatidylethanolamine + H2O <=> Ethanolamine + Phosphatidate (R02051, EC 3.1.4.4). Catalysed by phospholipase D1/2: PLD2, PLD1; phospholipase D3/4: PLD3, PLD4.
- Phosphatidylethanolamine <=> Phosphatidylserine. Phosphatidylethanolamine + L-Serine <=> Phosphatidylserine + Ethanolamine (R07376, EC 2.7.8.29). Catalysed by phosphatidylserine synthase 2: PTDSS2 (138176981).
- CDP-diacylglycerol <=> Phosphatidylglycerophosphate. CDP-diacylglycerol + sn-Glycerol 3-phosphate <=> CMP + Phosphatidylglycerophosphate (R01801, EC 2.7.8.5). Catalysed by CDP-diacylglycerol---glycerol-3-phosphate 3-phosphatidyltransferase: PGS1 (138152359).
- CDP-diacylglycerol + Phosphatidylglycerol <=> Cardiolipin. Phosphatidylglycerol + CDP-diacylglycerol <=> Cardiolipin + CMP (R02030, EC 2.7.8.41). Catalysed by cardiolipin synthase (CMP-forming): CRLS1 (138141891).
- D-Glucose 6-phosphate <=> D-Glucose. ATP + D-Glucose <=> ADP + D-Glucose 6-phosphate (R00299, EC 2.7.1.1, 2.7.1.2). Catalysed by hexokinase: HK1, 138148653, HK2, HK3; glucokinase: GCK.
- D-Glucose 6-phosphate <=> D-Glucose. D-Glucose 6-phosphate + H2O <=> D-Glucose + Orthophosphate (R00303, EC 3.1.3.9). Catalysed by glucose-6-phosphatase: G6PC3, G6PC1, G6PC2.
- D-Glucose 6-phosphate <=> D-Fructose 6-phosphate (R00771, EC 5.3.1.9). Catalysed by glucose-6-phosphate isomerase: GPI.
- D-Glucose 6-phosphate <=> 1D-myo-Inositol 3-phosphate (R07324, EC 5.5.1.4). Catalysed by myo-inositol-1-phosphate synthase: ISYNA1 (138144226).
- D-Ornithine <=> 5-Amino-2-oxopentanoic acid. D-Ornithine + H2O + Oxygen <=> 5-Amino-2-oxopentanoic acid + Ammonia + Hydrogen peroxide (R02457, EC 1.4.3.3). Catalysed by D-amino-acid oxidase: DAO.
- Lactosylceramide <=> Glucosylceramide. Lactosylceramide + H2O <=> Glucosylceramide + D-Galactose (R03355, EC 3.2.1.23). Catalysed by beta-galactosidase: GLB1.
- Lactosylceramide <=> GA2. UDP-N-acetyl-D-galactosamine + Lactosylceramide <=> UDP + GA2 (R05938, EC 2.4.1.92). Catalysed by (N-Acetylneuraminyl)-galactosylglucosylceramide N-acetylgalactosaminyltransferase: B4GALNT1.
- GA2 <=> Asialo-GM1. UDP-D-galactose + GA2 <=> UDP + Asialo-GM1 (R05956, EC 2.4.1.62). Catalysed by ganglioside galactosyltransferase: B3GALT4.
- Asialo-GM1 <=> GM1b. CMP-N-acetylneuraminate + Asialo-GM1 <=> CMP + GM1b (R05957, EC 2.4.3.2). Catalysed by beta-galactoside alpha-2,3-sialyltransferase (sialyltransferase 4A): ST3GAL1; beta-galactoside alpha-2,3-sialyltransferase (sialyltransferase 4B): ST3GAL2.
- GM1b <=> GD1c. CMP-N-acetylneuraminate + GM1b <=> CMP + GD1c (R05958). Catalysed by alpha-N-acetyl-neuraminate alpha-2,8-sialyltransferase (sialyltransferase 8E): ST8SIA5, 138174728.
- Lactosylceramide <=> Lactosylceramide sulfate. 3'-Phosphoadenylyl sulfate + Lactosylceramide <=> Adenosine 3',5'-bisphosphate + Lactosylceramide sulfate (R12960, EC 2.8.2.11). Catalysed by galactosylceramide sulfotransferase: GAL3ST1, 138156223, 138156230.
- Lactosylceramide sulfate <=> Gangliotriaosylceramide-II3 sulfate. UDP-N-acetyl-D-galactosamine + Lactosylceramide sulfate <=> UDP + Gangliotriaosylceramide-II3 sulfate (R12962, EC 2.4.1.92). Catalysed by (N-Acetylneuraminyl)-galactosylglucosylceramide N-acetylgalactosaminyltransferase: B4GALNT1.
- Lactosylceramide sulfate <=> Gangliotriaosylceramide-II3 sulfate. Gangliotriaosylceramide-II3 sulfate + H2O <=> Lactosylceramide sulfate + N-Acetyl-D-galactosamine (R12963, EC 3.2.1.52). Catalysed by hexosaminidase: HEXA, HEXB.
- Lactosylceramide <=> Lactosylceramide sulfate. Lactosylceramide sulfate + H2O <=> Lactosylceramide + Sulfate (R12961, EC 3.1.6.8). Catalysed by arylsulfatase A: ARSA.
- Glutathione <=> Cys-Gly. Glutathione + H2O <=> Cys-Gly + L-Glutamate (R00494, EC 3.4.19.13). Catalysed by gamma-glutamyltranspeptidase / glutathione hydrolase: GGT7 (138153429), GGT6 (138162113); gamma-glutamyltranspeptidase / glutathione hydrolase / leukotriene-C4 hydrolase: 138167736, GGT5 (138167741).
- Cys-Gly <=> Glycine + L-Cysteine. Cys-Gly + H2O <=> L-Cysteine + Glycine (R00899, EC 3.4.11.1, 3.4.11.2). Catalysed by aminopeptidase N: ANPEP (138169281); cytosol aminopeptidase: LAP3 (138147064).
- Glutathione <=> (5-L-Glutamyl)-L-amino acid. Glutathione + L-Amino acid <=> Cys-Gly + (5-L-Glutamyl)-L-amino acid (R01262, EC 2.3.2.2). Catalysed by gamma-glutamyltranspeptidase / glutathione hydrolase: GGT7, GGT6; gamma-glutamyltranspeptidase / glutathione hydrolase / leukotriene-C4 hydrolase: 138167736, GGT5.
- (5-L-Glutamyl)-L-amino acid <=> 5-Oxoproline. (5-L-Glutamyl)-L-amino acid <=> 5-Oxoproline + L-Amino acid (R03749, EC 4.3.2.9). Catalysed by gamma-glutamylcyclotransferase: GGCT.
- Glutathione <=> R-S-Glutathione. RX + Glutathione <=> Halide + R-S-Glutathione (R03522, EC 2.5.1.18). Catalysed by prostaglandin-H2 D-isomerase / glutathione transferase: HPGDS (138166075); glutathione S-transferase kappa 1: 138160697, GSTK1 (138160698); glutathione transferase: LANCL1 (138151671).
- R-S-Glutathione <=> R-S-Cysteinylglycine. R-S-Glutathione + H2O <=> R-S-Cysteinylglycine + L-Glutamate (R03916, EC 2.3.2.2). Catalysed by gamma-glutamyltranspeptidase / glutathione hydrolase: GGT7, GGT6; gamma-glutamyltranspeptidase / glutathione hydrolase / leukotriene-C4 hydrolase: 138167736, GGT5.
- R-S-Cysteinylglycine <=> S-Substituted L-cysteine. R-S-Cysteinylglycine + H2O <=> S-Substituted L-cysteine + Glycine (R04951, EC 3.4.11.1, 3.4.11.2). Catalysed by aminopeptidase N: ANPEP; cytosol aminopeptidase: LAP3.
- Glutathione disulfide <=> Glutathione. 2 Glutathione + NADP+ <=> Glutathione disulfide + NADPH + H+ (R00115, EC 1.8.1.7). Catalysed by glutathione reductase (NADPH): GSR (138174602).
- Glutathione <=> 5-Oxoproline + Cys-Gly. Glutathione <=> Cys-Gly + 5-Oxoproline (R11861, EC 4.3.2.7). Catalysed by glutathione-specific gamma-glutamylcyclotransferase: CHAC2 (138148831), CHAC1 (138175407).
- Glutathione disulfide <=> Glutathione. Hydrogen peroxide + 2 Glutathione <=> Glutathione disulfide + 2 H2O (R00274, EC 1.11.1.9). Catalysed by glutathione peroxidase: GPX2 (138156889), 138164974, 138165340, GPX1 (138167108), GPX8 (138167533), GPX3 (138172761).
- Glutathione disulfide <=> Glutathione. Insulin + 2 Glutathione <=> Reduced insulin + Glutathione disulfide (R02824, EC 1.8.4.2). Catalysed by protein-disulfide reductase (glutathione): 138164986, 138165349.
- Glutathione disulfide <=> Glutathione. Lipid hydroperoxide + 2 Glutathione <=> Lipid + Glutathione disulfide + 2 H2O (R03167, EC 1.11.1.12). Catalysed by phospholipid-hydroperoxide glutathione peroxidase: GPX4 (138172311).
- Glutathione disulfide <=> Glutathione. Protein dithiol + Glutathione disulfide <=> Protein disulfide + 2 Glutathione (R03915, EC 1.8.4.2). Catalysed by protein-disulfide reductase (glutathione): 138164986, 138165349.
- Glutathione disulfide <=> Glutathione. 2 Glutathione + ROOH <=> Glutathione disulfide + H2O + ROH (R12578, EC 1.11.1.27). Catalysed by peroxiredoxin 6: PRDX6.
- Lc4Cer <=> 3'-isoLM1. CMP-N-acetylneuraminate + Lc4Cer <=> CMP + 3'-isoLM1 (R06153, EC 2.4.3.6). Catalysed by N-acetyllactosaminide alpha-2,3-sialyltransferase (sialyltransferase 6): 138165431; beta-galactoside alpha-2,3-sialyltransferase (sialyltransferase 4C): ST3GAL4 (138155526).
- IV2Fuc-Lc4Cer <=> Type IB glycolipid. UDP-D-galactose + IV2Fuc-Lc4Cer <=> UDP + Type IB glycolipid (R06168, EC 2.4.1.37). Catalysed by histo-blood group ABO system transferase: ABO (138147076).
- Lc4Cer <=> (Gal)3 (Glc)1 (GlcNAc)1 (Cer)1. UDP-D-galactose + Lc4Cer <=> UDP + G00038 (R06169, EC 2.4.1.87). Catalysed by N-acetyllactosaminide 3-alpha-galactosyltransferase: GGTA1 (138150376), 138150379.
- Paragloboside <=> nLc5Cer. UDP-N-acetyl-D-glucosamine + Paragloboside <=> UDP + nLc5Cer (R05975, EC 2.4.1.149). Catalysed by N-acetyllactosaminide beta-1,3-N-acetylglucosaminyltransferase: B3GNT2 (138146871).
- nLc5Cer <=> nLc6Cer. UDP-D-galactose + nLc5Cer <=> UDP + nLc6Cer (R06033, EC 2.4.1.-). Catalysed by beta-1,4-galactosyltransferase 1: B4GALT1; beta-1,4-galactosyltransferase 3: B4GALT3, 138161524; beta-1,4-galactosyltransferase 4: B4GALT4.
- Paragloboside <=> IV3Gala-nLc4-Cer. UDP-D-galactose + Paragloboside <=> UDP + IV3Gala-nLc4-Cer (R05978, EC 2.4.1.87). Catalysed by N-acetyllactosaminide 3-alpha-galactosyltransferase: GGTA1, 138150379.
- IV2Fuc-nLc4Cer <=> Type II B antigen. UDP-D-galactose + IV2Fuc-nLc4Cer <=> UDP + Type II B antigen (R06029, EC 2.4.1.37). Catalysed by histo-blood group ABO system transferase: ABO.
- IV2Fuc-nLc4Cer <=> III3,IV2Fuc-nLc4Cer. GDP-L-fucose + IV2Fuc-nLc4Cer <=> GDP + III3,IV2Fuc-nLc4Cer (R06095, EC 2.4.1.152). Catalysed by 4-galactosyl-N-acetylglucosaminide 3-alpha-L-fucosyltransferase: FUT9 (138153058).
- Paragloboside <=> III3Fuc-nLc4Cer. GDP-L-fucose + Paragloboside <=> GDP + III3Fuc-nLc4Cer (R06025, EC 2.4.1.152). Catalysed by 4-galactosyl-N-acetylglucosaminide 3-alpha-L-fucosyltransferase: FUT9.
- Paragloboside <=> IV4Gala-nLc4-Cer. UDP-D-galactose + Paragloboside <=> UDP + IV4Gala-nLc4-Cer (R11375, EC 2.4.1.228). Catalysed by lactosylceramide 4-alpha-galactosyltransferase: A4GALT.
- Paragloboside <=> PX2. UDP-N-acetyl-D-galactosamine + Paragloboside <=> UDP + PX2 (R11378, EC 2.4.1.79). Catalysed by galactosylgalactosylglucosylceramide beta-D-acetylgalactosaminyltransferase: B3GALNT1.
- L-Fucose <=> L-Fucono-1,5-lactone. L-Fucose + NAD+ <=> L-Fucono-1,5-lactone + NADH + H+ (R08926, EC 1.1.1.122). Catalysed by D-threo-aldose 1-dehydrogenase: HSD17B14.
- Dolichyl diphosphate <=> Dolichyl phosphate. Dolichyl diphosphate + H2O <=> Dolichyl phosphate + Orthophosphate (R01004, EC 3.6.1.43). Catalysed by dolichyldiphosphatase: DOLPP1 (138147137).
- Peptide <=> L-Proline. Peptide + H2O <=> L-Proline + Peptide (R00135, EC 3.4.11.5). Catalysed by cytosol aminopeptidase: LAP3.
- Pyridoxal <=> Pyridoxal phosphate. Pyridoxal phosphate + H2O <=> Pyridoxal + Orthophosphate (R00173, EC 3.1.3.74). Catalysed by pyridoxal phosphatase: PDXP; pyridoxal phosphate phosphatase PHOSPHO2: PHOSPHO2.
- P1,P3-Bis(5'-adenosyl) triphosphate <=> ADP. P1,P3-Bis(5'-adenosyl) triphosphate + H2O <=> ADP + AMP (R00187, EC 3.6.1.29). Catalysed by bis(5'-adenosyl)-triphosphatase: FHIT (138158165); ectonucleotide pyrophosphatase/phosphodiesterase family member 4: ENPP4 (138144529).
- 4-Hydroxy-2-oxoglutarate <=> Glyoxylate. 4-Hydroxy-2-oxoglutarate <=> Pyruvate + Glyoxylate (R00470, EC 4.1.3.16). Catalysed by 4-hydroxy-2-oxoglutarate aldolase: HOGA1.
- L-Asparagine <=> L-Aspartate. L-Asparagine + H2O <=> L-Aspartate + Ammonia (R00485, EC 3.5.1.1). Catalysed by L-asparaginase / beta-aspartyl-peptidase: ASRGL1 (138144734), 138159806.
- L-Asparagine <=> L-Aspartate. ATP + L-Aspartate + L-Glutamine + H2O <=> AMP + Diphosphate + L-Asparagine + L-Glutamate (R00578, EC 6.3.5.4). Catalysed by asparagine synthase (glutamine-hydrolysing): ASNS (138166024).
- ITP <=> IDP. ITP + H2O <=> IDP + Orthophosphate (R00719, EC 3.6.1.5). Catalysed by apyrase: ENTPD1, 138149647, ENTPD3, 138176690.
- IDP <=> IMP. IDP + H2O <=> IMP + Orthophosphate (R00961, EC 3.6.1.5, 3.6.1.6, 3.6.1.64). Catalysed by apyrase: ENTPD1, 138149647, ENTPD3, 138176690; ectonucleoside triphosphate diphosphohydrolase 5/6: ENTPD6, ENTPD5; soluble calcium-activated nucleotidase 1: CANT1; ectonucleoside triphosphate diphosphohydrolase 4: ENTPD4; U8 snoRNA-decapping enzyme: NUDT16 (138177316).
- ITP <=> IMP. ITP + H2O <=> IMP + Diphosphate (R00720, EC 3.6.1.66). Catalysed by XTP/dITP diphosphohydrolase: ITPA.
- ITP <=> IDP. ATP + IDP <=> ADP + ITP (R00722, EC 2.7.4.6). Catalysed by nucleoside-diphosphate kinase: NME3; adenylate/nucleoside-diphosphate kinase: AK9.
- Ethanol <=> Acetaldehyde. Ethanol + NAD+ <=> Acetaldehyde + NADH + H+ (R00754, EC 1.1.1.1). Catalysed by S-(hydroxymethyl)glutathione dehydrogenase / alcohol dehydrogenase: 138165868.
- D-Sorbitol <=> D-Fructose. D-Sorbitol + NAD+ <=> D-Fructose + NADH + H+ (R00875, EC 1.1.1.14). Catalysed by L-iditol 2-dehydrogenase: SORD.
- beta-Alanyl-L-arginine <=> beta-Alanine. ATP + L-Arginine + beta-Alanine <=> ADP + Orthophosphate + beta-Alanyl-L-arginine (R00912, EC 6.3.2.11). Catalysed by carnosine synthase: CARNS1.
- P1,P4-Bis(5'-uridyl) tetraphosphate <=> UTP. P1,P4-Bis(5'-uridyl) tetraphosphate + H2O <=> UTP + UMP (R00969, EC 3.6.1.17). Catalysed by bis(5'-nucleosidyl)-tetraphosphatase: NUDT2.
- Dolichyl phosphate D-mannose <=> GDP-mannose + Dolichyl phosphate. GDP-mannose + Dolichyl phosphate <=> GDP + Dolichyl phosphate D-mannose (R01009, EC 2.4.1.83). Catalysed by dolichol-phosphate mannosyltransferase: DPM1 (138149421); dolichol phosphate-mannose biosynthesis regulatory protein: DPM2; dolichol-phosphate mannosyltransferase subunit 3: DPM3 (138153740).
- D-Ribose <=> D-Ribose 5-phosphate. ATP + D-Ribose <=> ADP + D-Ribose 5-phosphate (R01051, EC 2.7.1.15). Catalysed by ribokinase: RBKS (138149153).
- ADP-ribose <=> D-Ribose 5-phosphate. ADP-ribose + H2O <=> AMP + D-Ribose 5-phosphate (R01054, EC 3.6.1.13, 3.6.1.53). Catalysed by manganese-dependent ADP-ribose/CDP-alcohol diphosphatase: ADPRM (138152699); ADP-ribose diphosphatase / 8-oxo-dGDP phosphatase / ADP-D-ribose pyrophosphorylase: NUDT5 (138175839), 138175990; ADP-ribose diphosphatase: NUDT9 (138165394).
- Histamine <=> L-Histidine. L-Histidine <=> Histamine + CO2 (R01167, EC 4.1.1.22). Catalysed by histidine decarboxylase: HDC (138168492).
- P1,P4-Bis(5'-guanosyl) tetraphosphate <=> GTP. P1,P4-Bis(5'-guanosyl) tetraphosphate + H2O <=> GTP + GMP (R01232, EC 3.6.1.17). Catalysed by bis(5'-nucleosidyl)-tetraphosphatase: NUDT2.
- 2-Oxosuccinamate <=> Oxaloacetate. 2-Oxosuccinamate + H2O <=> Oxaloacetate + Ammonia (R00348, EC 3.5.1.3). Catalysed by omega-amidase: NIT2.
- Acyl-[acyl-carrier protein] <=> trans-2,3-Dehydroacyl-[acyl-carrier protein]. Acyl-[acyl-carrier protein] + NADP+ <=> trans-2,3-Dehydroacyl-[acyl-carrier protein] + NADPH + H+ (R01404, EC 1.3.1.-). Catalysed by fatty acid synthase, animal type: FASN; mitochondrial enoyl-[acyl-carrier protein] reductase / trans-2-enoyl-CoA reductase: MECR.
- D-Xylose <=> D-Xylonolactone. D-Xylose + NADP+ <=> D-Xylonolactone + NADPH + H+ (R01430, EC 1.1.1.179). Catalysed by dihydrodiol dehydrogenase / D-xylose 1-dehydrogenase (NADP): DHDH (138173344).
- D-Xylose <=> Xylitol. Xylitol + NADP+ <=> D-Xylose + NADPH + H+ (R01431, EC 1.1.1.21). Catalysed by aldehyde reductase: 138160620.
- Cob(I)alamin <=> Cobamide coenzyme. ATP + Cob(I)alamin <=> Triphosphate + Cobamide coenzyme (R01492, EC 2.5.1.17). Catalysed by cob(I)alamin adenosyltransferase: MMAB.
- Deoxycytidine <=> dCMP. dCMP + H2O <=> Deoxycytidine + Orthophosphate (R01664, EC 3.1.3.5, 3.1.3.89). Catalysed by 5'-nucleotidase: NT5C1A, NT5C, NT5DC4, NT5M, 138163051, 138167581, NT5C2, NT5C1B, 138177436; 5'-deoxynucleotidase: HDDC2; 5'-nucleotidase: NT5E.
- Deoxycytidine <=> dCMP. ATP + Deoxycytidine <=> ADP + dCMP (R01666, EC 2.7.1.74). Catalysed by deoxycitidine/deoxyadenosine/deoxyguanosine kinase: DCK.
- Butanoic acid <=> Butanoyl-CoA. ATP + Butanoic acid + CoA <=> AMP + Diphosphate + Butanoyl-CoA (R01176, EC 6.2.1.2). Catalysed by medium-chain acyl-CoA synthetase: 138167341, 138167342, ACSM3 (138167343), ACSM4 (138167547); medium-chain acyl-CoA ligase / lipoate-activating enzyme: 138167345.
- Pyridoxal <=> 4-Pyridoxate. Pyridoxal + Oxygen + H2O <=> 4-Pyridoxate + Hydrogen peroxide (R01709, EC 1.2.3.1). Catalysed by aldehyde oxidase: 138146721, 138147572.
- Pyridoxal <=> Pyridoxamine. Pyridoxamine + H2O + Oxygen <=> Pyridoxal + Ammonia + Hydrogen peroxide (R01710, EC 1.4.3.5). Catalysed by pyridoxamine 5'-phosphate oxidase: PNPO.
- Pyridoxal <=> Pyridoxine. Pyridoxine + Oxygen <=> Pyridoxal + Hydrogen peroxide (R01711, EC 1.4.3.5). Catalysed by pyridoxamine 5'-phosphate oxidase: PNPO.
- (R)-S-Lactoylglutathione <=> (R)-Lactate. (R)-S-Lactoylglutathione + H2O <=> Glutathione + (R)-Lactate (R01736, EC 3.1.2.6). Catalysed by hydroxyacylglutathione hydrolase: HAGH (138141745).
- D-Sorbitol <=> alpha-D-Glucose. D-Sorbitol + NADP+ <=> alpha-D-Glucose + NADPH + H+ (R01787, EC 1.1.1.21). Catalysed by aldehyde reductase: 138160620.
- Sedoheptulose <=> Sedoheptulose 7-phosphate. ATP + Sedoheptulose <=> ADP + Sedoheptulose 7-phosphate (R01844, EC 2.7.1.14). Catalysed by sedoheptulokinase: SHPK (138167975).
- D-Glucosamine <=> D-Glucosamine 6-phosphate. ATP + D-Glucosamine <=> ADP + D-Glucosamine 6-phosphate (R01961, EC 2.7.1.1). Catalysed by hexokinase: HK1, 138148653, HK2, HK3.
- Histamine <=> Imidazole-4-acetaldehyde. Histamine + Oxygen + H2O <=> Imidazole-4-acetaldehyde + Ammonia + Hydrogen peroxide (R02150, EC 1.4.3.22). Catalysed by diamine oxidase: AOC1.
- Imidazole-4-acetaldehyde <=> Imidazole-4-acetate. Imidazole-4-acetaldehyde + NAD+ + H2O <=> Imidazole-4-acetate + NADH + H+ (R04065, EC 1.2.1.3). Catalysed by aldehyde dehydrogenase (NAD+): ALDH2, ALDH1B1, ALDH3A2, ALDH16A1; aldehyde dehydrogenase family 9 member A1: ALDH9A1; aldehyde dehydrogenase family 7 member A1: ALDH7A1.
- Histamine <=> N-Methylhistamine. S-Adenosyl-L-methionine + Histamine <=> S-Adenosyl-L-homocysteine + N-Methylhistamine (R02155, EC 2.1.1.8). Catalysed by histamine N-methyltransferase: HNMT (138146126).
- N-Methylhistamine <=> Methylimidazole acetaldehyde. N-Methylhistamine + H2O + Oxygen <=> Methylimidazole acetaldehyde + Ammonia + Hydrogen peroxide (R04674, EC 1.4.3.22, 1.4.3.4). Catalysed by monoamine oxidase: MAOA, MAOB; diamine oxidase: AOC1.
- Methylimidazole acetaldehyde <=> Methylimidazoleacetic acid. Methylimidazole acetaldehyde + NAD+ + H2O <=> Methylimidazoleacetic acid + NADH + H+ (R04996, EC 1.2.1.5). Catalysed by aldehyde dehydrogenase (NAD(P)+): 138144929, ALDH3B1.
- 5alpha-Pregnane-3,20-dione <=> Progesterone. 5alpha-Pregnane-3,20-dione + NADP+ <=> Progesterone + NADPH + H+ (R02208, EC 1.3.1.22). Catalysed by 3-oxo-5-alpha-steroid 4-dehydrogenase 1: SRD5A1; 3-oxo-5-alpha-steroid 4-dehydrogenase 2: SRD5A2; 3-oxo-5-alpha-steroid 4-dehydrogenase 3 / polyprenol reductase: SRD5A3.
- Prostaglandin H2 <=> Prostaglandin G2. Prostaglandin H2 + Acceptor + H2O <=> Prostaglandin G2 + Reduced acceptor (R00073, EC 1.14.99.1). Catalysed by prostaglandin-endoperoxide synthase 1: 138150362; prostaglandin-endoperoxide synthase 2: PTGS2 (138151013).
- Prostaglandin G2 <=> Arachidonate. Arachidonate + 2 Oxygen <=> Prostaglandin G2 (R01590, EC 1.14.99.1). Catalysed by prostaglandin-endoperoxide synthase 1: 138150362; prostaglandin-endoperoxide synthase 2: PTGS2.
- Arachidonate <=> Phosphatidylcholine. Phosphatidylcholine + H2O <=> 1-Acyl-sn-glycero-3-phosphocholine + Arachidonate (R01317, EC 3.1.1.4). Catalysed by phospholipase B1, membrane-associated: PLB1; cytosolic phospholipase A2: PLA2G4A, PLA2G4C, PLA2G4B, PLA2G4E, PLA2G4D, PLA2G4F; calcium-independent phospholipase A2: PLA2G6.
- Arachidonate <=> 12(S)-HPETE. Arachidonate + Oxygen <=> 12(S)-HPETE (R01596, EC 1.13.11.31). Catalysed by arachidonate 12-lipoxygenase: 138142176.
- 12(S)-HPETE <=> Hepoxilin A3 (R07039, EC 5.4.4.7). Catalysed by hydroperoxy icosatetraenoate dehydratase/isomerase: ALOXE3 (138173993).
- 12(S)-HPETE <=> Hepoxilin B3 (R07040, EC 5.4.4.7). Catalysed by hydroperoxy icosatetraenoate dehydratase/isomerase: ALOXE3.
- Arachidonate <=> 12(R)-HPETE. Arachidonate + Oxygen <=> 12(R)-HPETE (R07038, EC 1.13.11.-). Catalysed by arachidonate 12-lipoxygenase (R-type): ALOX12B (138173992).
- Arachidonate <=> 14,15-EET. Arachidonate + Oxygen + NADPH + H+ <=> 14,15-EET + NADP+ + H2O (R07048, EC 1.14.14.1, 1.14.14.-). Catalysed by cytochrome P450 family 2 subfamily B: 138154621; cytochrome P450 family 2 subfamily B6: 138153845.
- 14,15-EET <=> 14,15-DHET. 14,15-EET + H2O <=> 14,15-DHET (R07108, EC 3.3.2.10). Catalysed by soluble epoxide hydrolase / lipid-phosphate phosphatase: EPHX2.
- Arachidonate <=> 11,12-EET. Arachidonate + Oxygen + NADPH + H+ <=> 11,12-EET + NADP+ + H2O (R07050, EC 1.14.14.1, 1.14.14.-). Catalysed by cytochrome P450 family 2 subfamily B: 138154621; cytochrome P450 family 2 subfamily B6: 138153845.
- 11,12-EET <=> 11,12-DHET. 11,12-EET + H2O <=> 11,12-DHET (R07109, EC 3.3.2.10). Catalysed by soluble epoxide hydrolase / lipid-phosphate phosphatase: EPHX2.
- Arachidonate <=> 8,9-EET. Arachidonate + Oxygen + NADPH + H+ <=> 8,9-EET + NADP+ + H2O (R07051, EC 1.14.14.1, 1.14.14.-). Catalysed by cytochrome P450 family 2 subfamily B: 138154621; cytochrome P450 family 2 subfamily B6: 138153845.
- 8,9-EET <=> 8,9-DHET. 8,9-EET + H2O <=> 8,9-DHET (R07110, EC 3.3.2.10). Catalysed by soluble epoxide hydrolase / lipid-phosphate phosphatase: EPHX2.
- Arachidonate <=> 5,6-EET. Arachidonate + Oxygen + NADPH + H+ <=> 5,6-EET + NADP+ + H2O (R07052, EC 1.14.14.1, 1.14.14.-). Catalysed by cytochrome P450 family 2 subfamily B: 138154621; cytochrome P450 family 2 subfamily B6: 138153845.
- 5,6-EET <=> 5,6-DHET. 5,6-EET + H2O <=> 5,6-DHET (R07111, EC 3.3.2.10). Catalysed by soluble epoxide hydrolase / lipid-phosphate phosphatase: EPHX2.
- Arachidonate <=> 8(S)-HPETE. Arachidonate + Oxygen <=> 8(S)-HPETE (R07053, EC 1.13.11.-). Catalysed by arachidonate 15-lipoxygenase (second type) / 8-lipoxygenase (S-type): 138174025.
- Prostaglandin H2 <=> Prostaglandin I2 (R02267, EC 5.3.99.4). Catalysed by prostacyclin synthase: PTGIS (138149387).
- Prostaglandin D2 <=> Prostaglandin H2. Prostaglandin H2 <=> Prostaglandin D2 (R02266, EC 5.3.99.2). Catalysed by prostaglandin-H2 D-isomerase: PTGDS (138176714); prostaglandin-H2 D-isomerase / glutathione transferase: HPGDS.
- Thromboxane A2 <=> Prostaglandin H2. Prostaglandin H2 <=> Thromboxane A2 (R02268, EC 5.3.99.5). Catalysed by thromboxane-A synthase: TBXAS1 (138160661).
- Nicotinamide-beta-riboside <=> Nicotinamide. Nicotinamide-beta-riboside + Orthophosphate <=> Nicotinamide + alpha-D-Ribose 1-phosphate (R02294, EC 2.4.2.1). Catalysed by purine-nucleoside phosphorylase: PNP.
- Nicotinamide-beta-riboside <=> Nicotinamide D-ribonucleotide. Nicotinamide D-ribonucleotide + H2O <=> Nicotinamide-beta-riboside + Orthophosphate (R02323, EC 3.1.3.5). Catalysed by 5'-nucleotidase: NT5C1A, NT5C, NT5DC4, NT5M, 138163051, 138167581, NT5C2, NT5C1B, 138177436; 5'-nucleotidase: NT5E.
- Nicotinamide D-ribonucleotide <=> NAD+. NAD+ + H2O <=> AMP + Nicotinamide D-ribonucleotide (R00103, EC 3.6.1.22, 3.6.1.9). Catalysed by ectonucleotide pyrophosphatase/phosphodiesterase family member 1/3: ENPP1, ENPP3; NAD+ diphosphatase: NUDT13, NUDT12.
- Nicotinamide D-ribonucleotide <=> NAD+. ATP + Nicotinamide D-ribonucleotide <=> Diphosphate + NAD+ (R00137, EC 2.7.7.1, 2.7.7.18). Catalysed by nicotinamide mononucleotide adenylyltransferase: NMNAT3, NMNAT2, NMNAT1.
- Nicotinamide D-ribonucleotide <=> Nicotinamide. Nicotinamide D-ribonucleotide + Diphosphate <=> Nicotinamide + 5-Phospho-alpha-D-ribose 1-diphosphate (R01271, EC 2.4.2.12). Catalysed by nicotinamide phosphoribosyltransferase: NAMPT (138176239).
- Nicotinamide-beta-riboside <=> Nicotinamide D-ribonucleotide. ATP + Nicotinamide-beta-riboside <=> ADP + Nicotinamide D-ribonucleotide (R02324, EC 2.7.1.22). Catalysed by nicotinamide/nicotinate riboside kinase: NMRK1, NMRK2.
- Bilirubin <=> Biliverdin. Bilirubin + NAD+ <=> Biliverdin + NADH + H+ (R02391, EC 1.3.1.24). Catalysed by biliverdin reductase: BLVRA (138157943); biliverdin reductase / flavin reductase: BLVRB (138154389).
- Bilirubin <=> Biliverdin. Bilirubin + NADP+ <=> Biliverdin + NADPH + H+ (R02393, EC 1.3.1.24). Catalysed by biliverdin reductase: BLVRA; biliverdin reductase / flavin reductase: BLVRB.
- Cysteamine <=> Hypotaurine. Cysteamine + Oxygen <=> Hypotaurine (R02467, EC 1.13.11.19). Catalysed by cysteamine dioxygenase: ADO (138172190).
- Deoxycytidine <=> Deoxyuridine. Deoxycytidine + H2O <=> Deoxyuridine + Ammonia (R02485, EC 3.5.4.5). Catalysed by cytidine deaminase: CDA.
- Deoxyuridine <=> dUMP. ATP + Deoxyuridine <=> ADP + dUMP (R02099, EC 2.7.1.21). Catalysed by thymidine kinase: TK1, TK2.
- Deoxyuridine <=> dUMP. dUMP + H2O <=> Deoxyuridine + Orthophosphate (R02102, EC 3.1.3.5, 3.1.3.89). Catalysed by 5'-nucleotidase: NT5C1A, NT5C, NT5DC4, NT5M, 138163051, 138167581, NT5C2, NT5C1B, 138177436; 5'-deoxynucleotidase: HDDC2; 5'-nucleotidase: NT5E.
- Deoxyuridine <=> Uracil. Deoxyuridine + Orthophosphate <=> Uracil + 2-Deoxy-D-ribose 1-phosphate (R02484, EC 2.4.2.3, 2.4.2.4, 2.4.2.1). Catalysed by uridine phosphorylase: UPP2; thymidine phosphorylase: TYMP; purine-nucleoside phosphorylase: PNP.
- (R)-Lactaldehyde <=> Methylglyoxal. (R)-Lactaldehyde + NAD+ <=> Methylglyoxal + NADH + H+ (R02527, EC 1.1.1.79). Catalysed by glyoxylate/hydroxypyruvate reductase: GRHPR.
- (R)-S-Lactoylglutathione <=> Methylglyoxal. (R)-S-Lactoylglutathione <=> Glutathione + Methylglyoxal (R02530, EC 4.4.1.5). Catalysed by lactoylglutathione lyase: GLO1 (138150162).
- Prostaglandin F2alpha <=> Prostaglandin E2. Prostaglandin F2alpha + NADP+ <=> Prostaglandin E2 + NADPH + H+ (R02581, EC 1.1.1.184). Catalysed by carbonyl reductase 2: 138142867.
- Prostaglandin E2 <=> Prostaglandin H2. Prostaglandin H2 <=> Prostaglandin E2 (R02265, EC 5.3.99.3). Catalysed by microsomal prostaglandin-E synthase 2: PTGES2 (138147175); microsomal prostaglandin-E synthase 1: PTGES (138147118); cytosolic prostaglandin-E synthase: PTGES3 (138154840).
- N-Trimethyl-2-aminoethylphosphonate <=> CMP-N-trimethyl-2-aminoethylphosphonate. CTP + N-Trimethyl-2-aminoethylphosphonate <=> Diphosphate + CMP-N-trimethyl-2-aminoethylphosphonate (R02590, EC 2.7.7.15). Catalysed by choline-phosphate cytidylyltransferase: 138143747, PCYT1B.
- CMP-N-trimethyl-2-aminoethylphosphonate <=> Diacylglyceryl-N-trimethyl-2-aminoethylphosphonate. CMP-N-trimethyl-2-aminoethylphosphonate + 1,2-Diacyl-sn-glycerol <=> CMP + Diacylglyceryl-N-trimethyl-2-aminoethylphosphonate (R04922, EC 2.7.8.2). Catalysed by diacylglycerol cholinephosphotransferase: CHPT1; choline/ethanolamine phosphotransferase: CEPT1.
- beta-D-Fructose 2,6-bisphosphate <=> beta-D-Fructose 6-phosphate. beta-D-Fructose 2,6-bisphosphate + H2O <=> beta-D-Fructose 6-phosphate + Orthophosphate (R02731, EC 3.1.3.46). Catalysed by fructose-2,6-bisphosphatase: TIGAR (138171924).
- beta-D-Fructose 6-phosphate <=> alpha-D-Glucose 6-phosphate. alpha-D-Glucose 6-phosphate <=> beta-D-Fructose 6-phosphate (R02740, EC 5.3.1.9). Catalysed by glucose-6-phosphate isomerase: GPI.
- 2-Deoxy-D-ribose 1-phosphate <=> 2-Deoxy-D-ribose 5-phosphate (R02749, EC 5.4.2.7). Catalysed by phosphoglucomutase / phosphopentomutase: PGM2.
- 2-Deoxy-D-ribose 5-phosphate <=> D-Glyceraldehyde 3-phosphate. 2-Deoxy-D-ribose 5-phosphate <=> D-Glyceraldehyde 3-phosphate + Acetaldehyde (R01066, EC 4.1.2.4). Catalysed by deoxyribose-phosphate aldolase: DERA (138175658).
- 2-Deoxy-D-ribose 5-phosphate <=> Deoxyribose. 2-Deoxy-D-ribose 5-phosphate + ADP <=> Deoxyribose + ATP (R02750, EC 2.7.1.15). Catalysed by ribokinase: RBKS.
